# Biosynthesis of cofactors - Francisella marina
KEGG pathway fmi01240
Organism: Francisella marina (Prokaryotes > Bacteria > other Gammaproteobacteria > Francisella)
Derived from the reference map by orthology, which does not show that the pathway is active here.
Class: Pathway map

## Pimeloyl-ACP biosynthesis, BioC-BioH pathway, malonyl-ACP => pimeloyl-ACP (module M00572, complete in this genome)
1) Malonyl-[acyl-carrier protein] => Malonyl-[acp] methyl ester. S-Adenosyl-L-methionine + Malonyl-[acyl-carrier protein] <=> S-Adenosyl-L-homocysteine + Malonyl-[acp] methyl ester (R09543, EC 2.1.1.197). Catalysed by malonyl-CoA O-methyltransferase: F0R74_00645, F0R74_03555.
2) Malonyl-[acp] methyl ester => 3-Ketoglutaryl-[acp] methyl ester. Malonyl-[acp] methyl ester + Malonyl-[acyl-carrier protein] <=> 3-Ketoglutaryl-[acp] methyl ester + CO2 + Acyl-carrier protein (R10115, EC 2.3.1.179, 2.3.1.41). Catalysed by 3-oxoacyl-[acyl-carrier-protein] synthase I: F0R74_06995; 3-oxoacyl-[acyl-carrier-protein] synthase II: fabF (F0R74_05490), F0R74_06980.
3) 3-Ketoglutaryl-[acp] methyl ester => 3-Hydroxyglutaryl-[acp] methyl ester. 3-Ketoglutaryl-[acp] methyl ester + NADPH + H+ <=> 3-Hydroxyglutaryl-[acp] methyl ester + NADP+ (R10116, EC 1.1.1.100). Catalysed by 3-oxoacyl-[acyl-carrier protein] reductase: F0R74_03390, fabG (F0R74_05480), fabG (F0R74_06985).
4) 3-Hydroxyglutaryl-[acp] methyl ester => Enoylglutaryl-[acp] methyl ester. 3-Hydroxyglutaryl-[acp] methyl ester <=> Enoylglutaryl-[acp] methyl ester + H2O (R10117, EC 4.2.1.59). Catalysed by 3-hydroxyacyl-[acyl-carrier-protein] dehydratase: fabZ (F0R74_06320), F0R74_07030.
5) Enoylglutaryl-[acp] methyl ester => Glutaryl-[acp] methyl ester. Enoylglutaryl-[acp] methyl ester + NADPH + H+ <=> Glutaryl-[acp] methyl ester + NADP+ (R10118, EC 1.3.1.10). Catalysed by enoyl-[acyl-carrier protein] reductase I: F0R74_04895.
6) Glutaryl-[acp] methyl ester => 3-Ketopimeloyl-[acp] methyl ester. Glutaryl-[acp] methyl ester + Malonyl-[acyl-carrier protein] <=> 3-Ketopimeloyl-[acp] methyl ester + CO2 + Acyl-carrier protein (R10119, EC 2.3.1.179, 2.3.1.41). Catalysed by 3-oxoacyl-[acyl-carrier-protein] synthase I: F0R74_06995; 3-oxoacyl-[acyl-carrier-protein] synthase II: fabF, F0R74_06980.
7) 3-Ketopimeloyl-[acp] methyl ester => 3-Hydroxypimeloyl-[acp] methyl ester. 3-Ketopimeloyl-[acp] methyl ester + NADPH + H+ <=> 3-Hydroxypimeloyl-[acp] methyl ester + NADP+ (R10120, EC 1.1.1.100). Catalysed by 3-oxoacyl-[acyl-carrier protein] reductase: F0R74_03390, fabG.
8) 3-Hydroxypimeloyl-[acp] methyl ester => Enoylpimeloyl-[acp] methyl ester. 3-Hydroxypimeloyl-[acp] methyl ester <=> Enoylpimeloyl-[acp] methyl ester + H2O (R10121, EC 4.2.1.59). Catalysed by 3-hydroxyacyl-[acyl-carrier-protein] dehydratase: fabZ, F0R74_07030.
9) Enoylpimeloyl-[acp] methyl ester => Pimeloyl-[acyl-carrier protein] methyl ester. Enoylpimeloyl-[acp] methyl ester + NADPH + H+ <=> Pimeloyl-[acyl-carrier protein] methyl ester + NADP+ (R10122, EC 1.3.1.10). Catalysed by enoyl-[acyl-carrier protein] reductase I: F0R74_04895.
10) Pimeloyl-[acyl-carrier protein] methyl ester => Pimeloyl-[acyl-carrier protein]. Pimeloyl-[acyl-carrier protein] methyl ester + H2O <=> Pimeloyl-[acyl-carrier protein] + Methanol (R09725, EC 3.1.1.85). Catalysed by pimeloyl-[acyl-carrier protein] methyl ester esterase: bioJ (F0R74_03530).

## Pyrimidine ribonucleotide biosynthesis, UMP => UDP/UTP,CDP/CTP (module M00052, complete in this genome)
1) UMP <=> UDP. ATP + UMP <=> ADP + UDP (R00158, EC 2.7.4.22). Catalysed by uridylate kinase: F0R74_09545.
2) UDP <=> UTP. ATP + UDP <=> ADP + UTP (R00156, EC 2.7.4.6). Catalysed by nucleoside-diphosphate kinase: F0R74_09790.
3) UTP => CTP. ATP + UTP + Ammonia <=> ADP + Orthophosphate + CTP (R00571, EC 6.3.4.2). Catalysed by CTP synthase: F0R74_09785. Alternatively: ATP + UTP + L-Glutamine + H2O <=> ADP + Orthophosphate + CTP + L-Glutamate (R00573, EC 6.3.4.2). Catalysed by CTP synthase: F0R74_09785.
4) CTP <=> CDP. ATP + CDP <=> ADP + CTP (R00570, EC 2.7.4.6). Catalysed by nucleoside-diphosphate kinase: F0R74_09790.

## Coenzyme A biosynthesis, pantothenate => CoA (module M00120, complete in this genome)
1) Pantothenate => D-4'-Phosphopantothenate. ATP + Pantothenate <=> ADP + D-4'-Phosphopantothenate (R03018, EC 2.7.1.33). Catalysed by type III pantothenate kinase: F0R74_05565, F0R74_07370.
2) D-4'-Phosphopantothenate => (R)-4'-Phosphopantothenoyl-L-cysteine. CTP + D-4'-Phosphopantothenate + L-Cysteine <=> CMP + Diphosphate + (R)-4'-Phosphopantothenoyl-L-cysteine (R04231, EC 6.3.2.5). Catalysed by phosphopantothenoylcysteine decarboxylase / phosphopantothenate---cysteine ligase: coaBC (F0R74_04135).
3) (R)-4'-Phosphopantothenoyl-L-cysteine => Pantetheine 4'-phosphate. (R)-4'-Phosphopantothenoyl-L-cysteine <=> Pantetheine 4'-phosphate + CO2 (R03269, EC 4.1.1.36). Catalysed by phosphopantothenoylcysteine decarboxylase / phosphopantothenate---cysteine ligase: coaBC.
4) Pantetheine 4'-phosphate => Dephospho-CoA. ATP + Pantetheine 4'-phosphate <=> Diphosphate + Dephospho-CoA (R03035, EC 2.7.7.3). Catalysed by pantetheine-phosphate adenylyltransferase: coaD (F0R74_01965).
5) Dephospho-CoA => CoA. ATP + Dephospho-CoA <=> ADP + CoA (R00130, EC 2.7.1.24). Catalysed by dephospho-CoA kinase: F0R74_06385.

## Biotin biosynthesis, pimeloyl-ACP/CoA => biotin (module M00123, complete in this genome)
1) Pimeloyl-[acyl-carrier protein] => 8-Amino-7-oxononanoate. Pimeloyl-[acyl-carrier protein] + L-Alanine <=> 8-Amino-7-oxononanoate + Acyl-carrier protein + CO2 (R10124, EC 2.3.1.47). Catalysed by 8-amino-7-oxononanoate synthase: F0R74_03550.
2) New starting compound: Pimeloyl-CoA => 8-Amino-7-oxononanoate. Pimeloyl-CoA + L-Alanine <=> 8-Amino-7-oxononanoate + CoA + CO2 (R03210, EC 2.3.1.47). Catalysed by 8-amino-7-oxononanoate synthase: F0R74_03550.
3) 8-Amino-7-oxononanoate => 7,8-Diaminononanoate. S-Adenosyl-L-methionine + 8-Amino-7-oxononanoate <=> S-Adenosyl-4-methylthio-2-oxobutanoate + 7,8-Diaminononanoate (R03231, EC 2.6.1.62). Catalysed by adenosylmethionine---8-amino-7-oxononanoate aminotransferase: bioA (F0R74_03540).
4) 7,8-Diaminononanoate => Dethiobiotin. ATP + 7,8-Diaminononanoate + CO2 <=> ADP + Orthophosphate + Dethiobiotin (R03182, EC 6.3.3.3). Catalysed by dethiobiotin synthetase: bioD (F0R74_03560).
5) Dethiobiotin => Biotin. Dethiobiotin + Sulfur donor + 2 S-Adenosyl-L-methionine + 2 e- + 2 H+ <=> Biotin + 2 L-Methionine + 2 5'-Deoxyadenosine (R01078, EC 2.8.1.6). Catalysed by biotin synthase: bioB (F0R74_03545).

## Adenine ribonucleotide biosynthesis, IMP => ADP,ATP (module M00049, complete in this genome)
1) IMP => N6-(1,2-Dicarboxyethyl)-AMP. GTP + IMP + L-Aspartate <=> GDP + Orthophosphate + N6-(1,2-Dicarboxyethyl)-AMP (R01135, EC 6.3.4.4). Catalysed by adenylosuccinate synthase: F0R74_09300.
2) N6-(1,2-Dicarboxyethyl)-AMP => AMP. N6-(1,2-Dicarboxyethyl)-AMP <=> Fumarate + AMP (R01083, EC 4.3.2.2). Catalysed by adenylosuccinate lyase: F0R74_07910.
3) AMP => ADP. ATP + AMP <=> 2 ADP (R00127, EC 2.7.4.3). Catalysed by adenylate kinase: F0R74_04205.
4) ADP => ATP. ATP + NDP <=> ADP + Nucleoside triphosphate (R00331, EC 2.7.4.6). Catalysed by nucleoside-diphosphate kinase: F0R74_09790.

## Lipoic acid biosynthesis, plants and bacteria, octanoyl-ACP => dihydrolipoyl-E2/H (module M00881, complete in this genome)
1) Octanoyl-[acp] => [Lipoyl-carrier protein E2]-N6-octanoyl-L-lysine. Octanoyl-[acp] + Lipoyl-carrier protein E2 <=> [Lipoyl-carrier protein E2]-N6-octanoyl-L-lysine + Acyl-carrier protein (R12427, EC 2.3.1.181). Catalysed by lipoyl(octanoyl) transferase: lipB (F0R74_03010).
2) [Lipoyl-carrier protein E2]-N6-octanoyl-L-lysine => Enzyme N6-(dihydrolipoyl)lysine. [Lipoyl-carrier protein E2]-N6-octanoyl-L-lysine + [Fe-S] cluster scaffold protein carrying a [4Fe-4S]2+ cluster + 2 S-Adenosyl-L-methionine + 2 Reduced [2Fe-2S] ferredoxin + 8 H+ <=> Enzyme N6-(dihydrolipoyl)lysine + [Fe-S] cluster scaffold protein + 2 Hydrogen sulfide + 4 Fe2+ + 2 L-Methionine + 2 5'-Deoxyadenosine + 2 Oxidized [2Fe-2S] ferredoxin (R12423, EC 2.8.1.8). Catalysed by lipoyl synthase: lipA (F0R74_02280).
3) From the substrate of step 1: Octanoyl-[acp] => [Glycine cleavage system H]-N6-octanoyl-L-lysine. Octanoyl-[acp] + Glycine cleavage system H <=> [Glycine cleavage system H]-N6-octanoyl-L-lysine + Acyl-carrier protein (R12428, EC 2.3.1.181). Catalysed by lipoyl(octanoyl) transferase: lipB.
4) [Glycine cleavage system H]-N6-octanoyl-L-lysine => Dihydrolipoylprotein. [Glycine cleavage system H]-N6-octanoyl-L-lysine + [Fe-S] cluster scaffold protein carrying a [4Fe-4S]2+ cluster + 2 S-Adenosyl-L-methionine + 2 Reduced [2Fe-2S] ferredoxin + 8 H+ <=> Dihydrolipoylprotein + [Fe-S] cluster scaffold protein + 2 Hydrogen sulfide + 4 Fe2+ + 2 L-Methionine + 2 5'-Deoxyadenosine + 2 Oxidized [2Fe-2S] ferredoxin (R12424, EC 2.8.1.8). Catalysed by lipoyl synthase: lipA.

## Glutathione biosynthesis, glutamate => glutathione (module M00118, complete in this genome)
1) L-Glutamate => gamma-L-Glutamyl-L-cysteine. ATP + L-Glutamate + L-Cysteine <=> ADP + Orthophosphate + gamma-L-Glutamyl-L-cysteine (R00894, EC 6.3.2.2). Catalysed by glutamate---cysteine ligase: gshA (F0R74_09820).
2) gamma-L-Glutamyl-L-cysteine => Glutathione. ATP + gamma-L-Glutamyl-L-cysteine + Glycine <=> ADP + Orthophosphate + Glutathione (R00497, EC 6.3.2.3). Catalysed by glutathione synthase: gshB (F0R74_03620).

## Heme biosynthesis, plants and bacteria, glutamate => heme (module M00121, partly present)
1) L-Glutamate => L-Glutamyl-tRNA(Glu). tRNA(Glu) + L-Glutamate + ATP <=> L-Glutamyl-tRNA(Glu) + Diphosphate + AMP (R05578, EC 6.1.1.17). Catalysed by glutamyl-tRNA synthetase: gltX (F0R74_09510).
2) L-Glutamyl-tRNA(Glu) => (S)-4-Amino-5-oxopentanoate. L-Glutamyl-tRNA(Glu) + NADPH + H+ <=> (S)-4-Amino-5-oxopentanoate + tRNA(Glu) + NADP+ (R04109, EC 1.2.1.70). Catalysed by glutamyl-tRNA reductase: F0R74_07095.
3) (S)-4-Amino-5-oxopentanoate => 5-Aminolevulinate. 5-Aminolevulinate <=> (S)-4-Amino-5-oxopentanoate (R02272, EC 5.4.3.8). Catalysed by glutamate-1-semialdehyde 2,1-aminomutase: hemL (F0R74_03615).
4) 5-Aminolevulinate => Porphobilinogen. 2 5-Aminolevulinate <=> Porphobilinogen + 2 H2O (R00036, EC 4.2.1.24). Catalysed by porphobilinogen synthase: hemB (F0R74_08340).
5) Porphobilinogen => Hydroxymethylbilane. 4 Porphobilinogen + H2O <=> Hydroxymethylbilane + 4 Ammonia (R00084, EC 2.5.1.61). Catalysed by hydroxymethylbilane synthase: hemC (F0R74_09075).
6) Hydroxymethylbilane => Uroporphyrinogen III. Hydroxymethylbilane <=> Uroporphyrinogen III + H2O (R03165, EC 4.2.1.75). Catalysed by uroporphyrinogen-III synthase: F0R74_05660.
7) Uroporphyrinogen III => Coproporphyrinogen III. Uroporphyrinogen III <=> Coproporphyrinogen III + 4 CO2 (R03197, EC 4.1.1.37). Catalysed by uroporphyrinogen decarboxylase: F0R74_07680.
8) Coproporphyrinogen III => Protoporphyrinogen IX. Coproporphyrinogen III + Oxygen <=> Protoporphyrinogen IX + 2 CO2 + 2 H2O (R03220, EC 1.3.3.3). Catalysed by coproporphyrinogen III oxidase: hemF (F0R74_03885).
9) Protoporphyrinogen IX => Protoporphyrin. Reaction R03222 or R09489 or R12605. No gene is listed for this step.
10) Protoporphyrin => Heme. Protoporphyrin + Fe2+ <=> Heme + 2 H+ (R00310, EC 4.98.1.1). Catalysed by protoporphyrin/coproporphyrin ferrochelatase: F0R74_04115.

## Riboflavin biosynthesis, plants and bacteria, GTP => riboflavin/FMN/FAD (module M00125, partly present)
1) GTP => 2,5-Diamino-6-(5-phospho-D-ribosylamino)pyrimidin-4(3H)-one. GTP + 4 H2O <=> Formate + 2,5-Diamino-6-(5-phospho-D-ribosylamino)pyrimidin-4(3H)-one + 2 Orthophosphate (R00425, EC 3.5.4.25). Catalysed by 3,4-dihydroxy 2-butanone 4-phosphate synthase / GTP cyclohydrolase II: ribB (F0R74_08940).
2) 2,5-Diamino-6-(5-phospho-D-ribosylamino)pyrimidin-4(3H)-one => 5-Amino-6-(5'-phosphoribosylamino)uracil. 2,5-Diamino-6-(5-phospho-D-ribosylamino)pyrimidin-4(3H)-one + H2O <=> 5-Amino-6-(5'-phosphoribosylamino)uracil + Ammonia (R03459, EC 3.5.4.26). Catalysed by diaminohydroxyphosphoribosylaminopyrimidine deaminase / 5-amino-6-(5-phosphoribosylamino)uracil reductase: ribD (F0R74_08950).
3) 5-Amino-6-(5'-phosphoribosylamino)uracil => 5-Amino-6-(5'-phospho-D-ribitylamino)uracil. 5-Amino-6-(5'-phospho-D-ribitylamino)uracil + NADP+ <=> 5-Amino-6-(5'-phosphoribosylamino)uracil + NADPH + H+ (R03458, EC 1.1.1.193). Catalysed by diaminohydroxyphosphoribosylaminopyrimidine deaminase / 5-amino-6-(5-phosphoribosylamino)uracil reductase: ribD.
4) 5-Amino-6-(5'-phospho-D-ribitylamino)uracil => 5-Amino-6-(1-D-ribitylamino)uracil. Reaction R07280. No gene is listed for this step.
5) New starting compound: D-Ribulose 5-phosphate => L-3,4-Dihydroxybutan-2-one 4-phosphate. D-Ribulose 5-phosphate <=> L-3,4-Dihydroxybutan-2-one 4-phosphate + Formate (R07281, EC 4.1.99.12). Catalysed by 3,4-dihydroxy 2-butanone 4-phosphate synthase / GTP cyclohydrolase II: ribB.
6) 5-Amino-6-(1-D-ribitylamino)uracil + L-3,4-Dihydroxybutan-2-one 4-phosphate => 6,7-Dimethyl-8-(D-ribityl)lumazine. 5-Amino-6-(1-D-ribitylamino)uracil + L-3,4-Dihydroxybutan-2-one 4-phosphate <=> 6,7-Dimethyl-8-(D-ribityl)lumazine + 2 H2O + Orthophosphate (R04457, EC 2.5.1.78). Catalysed by 6,7-dimethyl-8-ribityllumazine synthase: F0R74_08935.
7) 6,7-Dimethyl-8-(D-ribityl)lumazine => Riboflavin. 2 6,7-Dimethyl-8-(D-ribityl)lumazine <=> Riboflavin + 5-Amino-6-(1-D-ribitylamino)uracil (R00066, EC 2.5.1.9). Catalysed by riboflavin synthase: F0R74_08945.
8) Riboflavin => FMN. ATP + Riboflavin <=> ADP + FMN (R00549, EC 2.7.1.26). Catalysed by riboflavin kinase / FMN adenylyltransferase: ribF (F0R74_00605).
9) FMN => FAD. ATP + FMN <=> Diphosphate + FAD (R00161, EC 2.7.7.2). Catalysed by riboflavin kinase / FMN adenylyltransferase: ribF.

## Ubiquinone biosynthesis, prokaryotes, chorismate (+ polyprenyl-PP) => ubiquinol (module M00117, partly present)
1) Chorismate <=> 4-Hydroxybenzoate. 4-Hydroxybenzoate + Pyruvate <=> Chorismate (R01302, EC 4.1.3.40). Catalysed by chorismate lyase: F0R74_00315.
2) 4-Hydroxybenzoate + all-trans-Polyprenyl diphosphate => 4-Hydroxy-3-polyprenylbenzoate. all-trans-Polyprenyl diphosphate + 4-Hydroxybenzoate <=> 4-Hydroxy-3-polyprenylbenzoate + Diphosphate (R05000, EC 2.5.1.39). Catalysed by 4-hydroxybenzoate polyprenyltransferase: F0R74_00310.
3) 4-Hydroxy-3-polyprenylbenzoate => 2-Polyprenylphenol. Reaction R04985. No gene is listed for this step.
4) 2-Polyprenylphenol => 2-Polyprenyl-6-hydroxyphenol. 2-Polyprenylphenol + NADPH + H+ + Oxygen <=> 2-Polyprenyl-6-hydroxyphenol + NADP+ + H2O (R08768, EC 1.14.13.240). Catalysed by 2-polyprenylphenol 6-hydroxylase: F0R74_04970.
5) 2-Polyprenyl-6-hydroxyphenol => 2-Polyprenyl-6-methoxyphenol. 2-Polyprenyl-6-hydroxyphenol + S-Adenosyl-L-methionine <=> 2-Polyprenyl-6-methoxyphenol + S-Adenosyl-L-homocysteine (R08769, EC 2.1.1.222). Catalysed by 2-polyprenyl-6-hydroxyphenyl methylase / 3-demethylubiquinone-9 3-methyltransferase: ubiG (F0R74_00040).
6) 2-Polyprenyl-6-methoxyphenol => 2-Methoxy-6-all-trans-polyprenyl-1,4-benzoquinol. 2-Polyprenyl-6-methoxyphenol + Oxygen <=> 2-Methoxy-6-all-trans-polyprenyl-1,4-benzoquinol + H2O (R12658, EC 1.14.13.-). Catalysed by 2-octaprenyl-6-methoxyphenol hydroxylase: F0R74_04975.
7) 2-Methoxy-6-all-trans-polyprenyl-1,4-benzoquinol => 5-Methoxy-2-methyl-3-(all-trans-polyprenyl)benzene-1,4-diol. S-Adenosyl-L-methionine + 2-Methoxy-6-all-trans-polyprenyl-1,4-benzoquinol <=> S-Adenosyl-L-homocysteine + 5-Methoxy-2-methyl-3-(all-trans-polyprenyl)benzene-1,4-diol (R09737, EC 2.1.1.201). Catalysed by demethylmenaquinone methyltransferase / 2-methoxy-6-polyprenyl-1,4-benzoquinol methylase: ubiE (F0R74_00670).
8) 5-Methoxy-2-methyl-3-(all-trans-polyprenyl)benzene-1,4-diol => 3-Demethylubiquinol. 5-Methoxy-2-methyl-3-(all-trans-polyprenyl)benzene-1,4-diol + Reduced acceptor + Oxygen <=> 3-Demethylubiquinol + Acceptor + H2O (R12067, EC 1.14.99.60). Catalysed by 3-demethoxyubiquinol 3-hydroxylase: coq7 (F0R74_04010).
9) 3-Demethylubiquinol => Ubiquinol. S-Adenosyl-L-methionine + 3-Demethylubiquinol <=> S-Adenosyl-L-homocysteine + Ubiquinol (R12657, EC 2.1.1.64). Catalysed by 2-polyprenyl-6-hydroxyphenyl methylase / 3-demethylubiquinone-9 3-methyltransferase: ubiG.

## Tetrahydrofolate biosynthesis, mediated by ribA and trpF, GTP => THF (module M00840, partly present)
1) GTP => 2,5-Diamino-6-(5-phospho-D-ribosylamino)pyrimidin-4(3H)-one. Reaction R00425 (ribB), as in step 1 of module M00125.
2) 2,5-Diamino-6-(5-phospho-D-ribosylamino)pyrimidin-4(3H)-one => Dihydroneopterin phosphate. Reaction R11072. No gene is listed for this step.
3) Dihydroneopterin phosphate => 7,8-Dihydroneopterin. Reaction R04621. No gene is listed for this step.
4) 7,8-Dihydroneopterin => 6-(Hydroxymethyl)-7,8-dihydropterin. 7,8-Dihydroneopterin <=> Glycolaldehyde + 6-(Hydroxymethyl)-7,8-dihydropterin (R03504, EC 4.1.2.25). Catalysed by 7,8-dihydroneopterin aldolase/epimerase/oxygenase: F0R74_03520.
5) 6-(Hydroxymethyl)-7,8-dihydropterin => 6-Hydroxymethyl-7,8-dihydropterin diphosphate. ATP + 6-(Hydroxymethyl)-7,8-dihydropterin <=> AMP + 6-Hydroxymethyl-7,8-dihydropterin diphosphate (R03503, EC 2.7.6.3). Catalysed by 2-amino-4-hydroxy-6-hydroxymethyldihydropteridine diphosphokinase / dihydropteroate synthase: folP (F0R74_03525).
6) From the product of step 4: 6-(Hydroxymethyl)-7,8-dihydropterin => Dihydropteroate. 6-(Hydroxymethyl)-7,8-dihydropterin + 4-Aminobenzoate <=> Dihydropteroate + H2O (R03066, EC 2.5.1.15). Catalysed by 2-amino-4-hydroxy-6-hydroxymethyldihydropteridine diphosphokinase / dihydropteroate synthase: folP.
7) From the product of step 5: 6-Hydroxymethyl-7,8-dihydropterin diphosphate => Dihydropteroate. 6-Hydroxymethyl-7,8-dihydropterin diphosphate + 4-Aminobenzoate <=> Diphosphate + Dihydropteroate (R03067, EC 2.5.1.15). Catalysed by 2-amino-4-hydroxy-6-hydroxymethyldihydropteridine diphosphokinase / dihydropteroate synthase: folP.
8) Dihydropteroate => Dihydrofolate. ATP + Dihydropteroate + L-Glutamate <=> ADP + Orthophosphate + Dihydrofolate (R02237, EC 6.3.2.12, 6.3.2.17). Catalysed by dihydrofolate synthase / folylpolyglutamate synthase: F0R74_09800.
9) Dihydrofolate <=> Tetrahydrofolate. Tetrahydrofolate + NAD+ <=> Dihydrofolate + NADH + H+ (R00936, EC 1.5.1.3). Catalysed by dihydrofolate reductase: F0R74_09530. Alternatively: Tetrahydrofolate + NADP+ <=> Dihydrofolate + NADPH + H+ (R00939, EC 1.5.1.3). Catalysed by dihydrofolate reductase: F0R74_09530.

## De novo pyrimidine biosynthesis, glutamine (+ PRPP) => UMP (module M00051, partly present)
1) L-Glutamine => Carbamoyl phosphate. 2 ATP + L-Glutamine + HCO3- + H2O <=> 2 ADP + Orthophosphate + L-Glutamate + Carbamoyl phosphate (R00575, EC 6.3.5.5). Catalysed by carbamoyl-phosphate synthase large subunit: carB (F0R74_08520); carbamoyl-phosphate synthase small subunit: carA (F0R74_08525).
2) Carbamoyl phosphate => N-Carbamoyl-L-aspartate. Carbamoyl phosphate + L-Aspartate <=> Orthophosphate + N-Carbamoyl-L-aspartate (R01397, EC 2.1.3.2). Catalysed by aspartate carbamoyltransferase catalytic subunit: pyrB (F0R74_08515).
3) N-Carbamoyl-L-aspartate => (S)-Dihydroorotate. (S)-Dihydroorotate + H2O <=> N-Carbamoyl-L-aspartate (R01993, EC 3.5.2.3). Catalysed by dihydroorotase: F0R74_08540.
4) (S)-Dihydroorotate => Orotate. (S)-Dihydroorotate + Quinone <=> Orotate + Hydroquinone (R01868, EC 1.3.5.2). Catalysed by dihydroorotate dehydrogenase: F0R74_08600.
5) Orotate + 5-Phospho-alpha-D-ribose 1-diphosphate => Orotidine 5'-phosphate. Orotidine 5'-phosphate + Diphosphate <=> Orotate + 5-Phospho-alpha-D-ribose 1-diphosphate (R01870, EC 2.4.2.10). Catalysed by orotate phosphoribosyltransferase: pyrE (F0R74_01065).
6) Orotidine 5'-phosphate => UMP. Orotidine 5'-phosphate <=> UMP + CO2 (R00965, EC 4.1.1.23). Catalysed by orotidine-5'-phosphate decarboxylase: pyrF (F0R74_08595).

## NAD biosynthesis, aspartate => quinolinate => NAD (module M00115, partly present)
1) L-Aspartate => Iminoaspartate. L-Aspartate + Oxygen <=> Iminoaspartate + Hydrogen peroxide (R00481, EC 1.4.3.16). Catalysed by L-aspartate oxidase: nadB (F0R74_02710).
2) Iminoaspartate => Quinolinate. Quinolinate + 2 H2O + Orthophosphate <=> Iminoaspartate + Glycerone phosphate (R04292, EC 2.5.1.72). Catalysed by quinolinate synthase: nadA (F0R74_02700).
3) Quinolinate => Nicotinate D-ribonucleotide. Nicotinate D-ribonucleotide + Diphosphate + CO2 <=> Quinolinate + 5-Phospho-alpha-D-ribose 1-diphosphate (R03348, EC 2.4.2.19). Catalysed by nicotinate-nucleotide pyrophosphorylase (carboxylating): nadC (F0R74_02705).
4) Nicotinate D-ribonucleotide => Deamino-NAD+. Reaction R03005. No gene is listed for this step.
5) Deamino-NAD+ => NAD+. ATP + Deamino-NAD+ + Ammonia <=> AMP + Diphosphate + NAD+ (R00189, EC 6.3.1.5). Catalysed by NAD+ synthase: nadE (F0R74_05170).

## Pantothenate biosynthesis, valine/L-aspartate => pantothenate (module M00119, partly present)
1) L-Valine <=> 3-Methyl-2-oxobutanoic acid. L-Valine + 2-Oxoglutarate <=> 3-Methyl-2-oxobutanoic acid + L-Glutamate (R01214, EC 2.6.1.42). Catalysed by branched-chain amino acid aminotransferase: F0R74_08655.
2) 3-Methyl-2-oxobutanoic acid => 2-Dehydropantoate. 5,10-Methylenetetrahydrofolate + 3-Methyl-2-oxobutanoic acid + H2O <=> Tetrahydrofolate + 2-Dehydropantoate (R01226, EC 2.1.2.11). Catalysed by 3-methyl-2-oxobutanoate hydroxymethyltransferase: panB (F0R74_05550).
3) 2-Dehydropantoate => (R)-Pantoate. Reaction R02472. No gene is listed for this step.
4) New starting compound: L-Aspartate => beta-Alanine. L-Aspartate <=> beta-Alanine + CO2 (R00489, EC 4.1.1.11). Catalysed by aspartate 1-decarboxylase: F0R74_05560.
5) (R)-Pantoate + beta-Alanine => Pantothenate. ATP + (R)-Pantoate + beta-Alanine <=> AMP + Diphosphate + Pantothenate (R02473, EC 6.3.2.1). Catalysed by pantoate--beta-alanine ligase: panC (F0R74_05555).

## Thiamine biosynthesis, plants, AIR (+ NAD+) => TMP/thiamine/TPP (module M00897, partly present)
1) Glycine + NAD+ => ADP-5-ethyl-4-methylthiazole-2-carboxylate. Reaction R10685. No gene is listed for this step.
2) ADP-5-ethyl-4-methylthiazole-2-carboxylate => 2-(2-Carboxy-4-methylthiazol-5-yl)ethyl phosphate. Reaction R10711. No gene is listed for this step.
3) New starting compound: Aminoimidazole ribotide => 4-Amino-2-methyl-5-(phosphooxymethyl)pyrimidine. Aminoimidazole ribotide + S-Adenosyl-L-methionine <=> 4-Amino-2-methyl-5-(phosphooxymethyl)pyrimidine + 5'-Deoxyadenosine + L-Methionine + Formate + CO (R03472, EC 4.1.99.17). Catalysed by phosphomethylpyrimidine synthase: thiC (F0R74_04570).
4) 4-Amino-2-methyl-5-(phosphooxymethyl)pyrimidine => 4-Amino-5-hydroxymethyl-2-methylpyrimidine diphosphate. ATP + 4-Amino-2-methyl-5-(phosphooxymethyl)pyrimidine <=> ADP + 4-Amino-5-hydroxymethyl-2-methylpyrimidine diphosphate (R04509, EC 2.7.4.7). Catalysed by hydroxymethylpyrimidine kinase / phosphomethylpyrimidine kinase / thiamine-phosphate diphosphorylase: thiD (F0R74_04550).
5) 4-Amino-5-hydroxymethyl-2-methylpyrimidine diphosphate + 2-(2-Carboxy-4-methylthiazol-5-yl)ethyl phosphate => Thiamin monophosphate. 4-Amino-5-hydroxymethyl-2-methylpyrimidine diphosphate + 2-(2-Carboxy-4-methylthiazol-5-yl)ethyl phosphate <=> Thiamin monophosphate + Diphosphate + CO2 (R10712, EC 2.5.1.3). Catalysed by hydroxymethylpyrimidine kinase / phosphomethylpyrimidine kinase / thiamine-phosphate diphosphorylase: thiD.
6) Thiamin monophosphate => Thiamine. Reaction R02135. No gene is listed for this step.
7) Thiamine => Thiamin diphosphate. ATP + Thiamine <=> AMP + Thiamin diphosphate (R00619, EC 2.7.6.2). Catalysed by thiamine pyrophosphokinase: F0R74_01795.

## C1-unit interconversion, prokaryotes (module M00140, partly present)
1) Tetrahydrofolate => 5,10-Methylenetetrahydrofolate. 5,10-Methylenetetrahydrofolate + Glycine + H2O <=> Tetrahydrofolate + L-Serine (R00945, EC 2.1.2.1). Catalysed by glycine hydroxymethyltransferase: F0R74_05085.
2) 5,10-Methylenetetrahydrofolate <=> 5,10-Methenyltetrahydrofolate. 5,10-Methylenetetrahydrofolate + NADP+ <=> 5,10-Methenyltetrahydrofolate + NADPH (R01220, EC 1.5.1.5). Catalysed by methylenetetrahydrofolate dehydrogenase (NADP+) / methenyltetrahydrofolate cyclohydrolase: folD (F0R74_00480).
3) 5,10-Methenyltetrahydrofolate <=> 10-Formyltetrahydrofolate. 5,10-Methenyltetrahydrofolate + H2O <=> 10-Formyltetrahydrofolate + H+ (R01655, EC 3.5.4.9). Catalysed by methylenetetrahydrofolate dehydrogenase (NADP+) / methenyltetrahydrofolate cyclohydrolase: folD.
4) 10-Formyltetrahydrofolate => Tetrahydrofolate. Reaction R00943. No gene is listed for this step.

## Further reactions
* 1-Deoxy-D-xylulose 5-phosphate + Iminoglycine + Thiocarboxy-[sulfur-carrier protein] => 2-[(2R,5Z)-2-Carboxy-4-methylthiazol-5(2H)-ylidene]ethyl phosphate. 1-Deoxy-D-xylulose 5-phosphate + Iminoglycine + Thiocarboxy-[sulfur-carrier protein] <=> 2-[(2R,5Z)-2-Carboxy-4-methylthiazol-5(2H)-ylidene]ethyl phosphate + Sulfur-carrier protein + 2 H2O (R10247, EC 2.8.1.10). Catalysed by thiazole synthase: F0R74_04555.
* Demethylmenaquinol => Menaquinol. Demethylmenaquinol + S-Adenosyl-L-methionine <=> Menaquinol + S-Adenosyl-L-homocysteine (R09736, EC 2.1.1.163). Catalysed by demethylmenaquinone methyltransferase / 2-methoxy-6-polyprenyl-1,4-benzoquinol methylase: ubiE.
* Coproporphyrin III => Fe-coproporphyrin III. Fe-coproporphyrin III + 2 H+ <=> Coproporphyrin III + Fe2+ (R11329, EC 4.99.1.9). Catalysed by protoporphyrin/coproporphyrin ferrochelatase: F0R74_04115.
* Glycine => Iminoglycine. Glycine + Oxygen <=> Iminoglycine + Hydrogen peroxide (R07463, EC 1.4.3.19). Catalysed by glycine oxidase: F0R74_04565.
* D-Fructose 6-phosphate => D-Mannose 6-phosphate. D-Mannose 6-phosphate <=> D-Fructose 6-phosphate (R00772, EC 5.3.1.8). Catalysed by mannose-6-phosphate isomerase: F0R74_00435.
* D-Glucose 1-phosphate => UDP-glucose. UTP + D-Glucose 1-phosphate <=> Diphosphate + UDP-glucose (R00289, EC 2.7.7.9). Catalysed by UTP--glucose-1-phosphate uridylyltransferase: galU (F0R74_02520).
* 2-Oxo-3-hydroxy-4-phosphobutanoate <=> O-Phospho-4-hydroxy-L-threonine. O-Phospho-4-hydroxy-L-threonine + 2-Oxoglutarate <=> 2-Oxo-3-hydroxy-4-phosphobutanoate + L-Glutamate (R05085, EC 2.6.1.52). Catalysed by phosphoserine aminotransferase: serC (F0R74_03890).
* 6-Amino-6-deoxyfutalosine => Dehypoxanthine futalosine. 6-Amino-6-deoxyfutalosine + H2O <=> Dehypoxanthine futalosine + Adenine (R10668, EC 3.2.2.30). Catalysed by adenosylhomocysteine/aminodeoxyfutalosine nucleosidase: F0R74_00845.
* 8-Amino-7-(carboxyamino)nonanoate => Dethiobiotin. 8-Amino-7-(carboxyamino)nonanoate + ATP <=> Dethiobiotin + ADP + Orthophosphate (R12934, EC 6.3.3.3). Catalysed by dethiobiotin synthetase: bioD.
* Fe-coproporphyrin III => Heme. Fe-coproporphyrin III + 2 S-Adenosyl-L-methionine <=> Heme + 2 CO2 + 2 5'-Deoxyadenosine + 2 L-Methionine (R12002, EC 1.3.98.6). Catalysed by AdoMet-dependent heme synthase: F0R74_02770.
* D-Ribose 5-phosphate + D-Glyceraldehyde 3-phosphate + L-Glutamine => Pyridoxal phosphate. D-Ribose 5-phosphate + D-Glyceraldehyde 3-phosphate + L-Glutamine <=> Pyridoxal phosphate + L-Glutamate + 3 H2O + Orthophosphate (R10089, EC 4.3.3.6). Catalysed by pyridoxal 5'-phosphate synthase pdxS subunit: pdxS (F0R74_01385); pyridoxal 5'-phosphate synthase pdxT subunit: pdxT (F0R74_01390).
* Chorismate => 4-Amino-4-deoxychorismate. Chorismate + L-Glutamine <=> 4-Amino-4-deoxychorismate + L-Glutamate (R01716, EC 2.6.1.85). Catalysed by para-aminobenzoate synthetase / 4-amino-4-deoxychorismate lyase: pabB (F0R74_03510).
* 4-Amino-4-deoxychorismate => 4-Aminobenzoate. 4-Amino-4-deoxychorismate <=> 4-Aminobenzoate + Pyruvate (R05553, EC 4.1.3.38). Catalysed by para-aminobenzoate synthetase / 4-amino-4-deoxychorismate lyase: pabB.
* Phylloquinone => Phylloquinol. Phylloquinone + NADH + H+ <=> Phylloquinol + NAD+ (R03816, EC 1.6.5.2). Catalysed by NAD(P)H dehydrogenase (quinone): wrbA (F0R74_09340).
* GTP => 7,8-Dihydroneopterin 3'-triphosphate. GTP + H2O <=> 7,8-Dihydroneopterin 3'-triphosphate + Formate (R00424, EC 3.5.4.16). Catalysed by GTP cyclohydrolase IA: folE (F0R74_03425).
* 4-Methyl-5-(2-phosphooxyethyl)thiazole + 4-Amino-5-hydroxymethyl-2-methylpyrimidine diphosphate => Thiamin monophosphate. 4-Amino-5-hydroxymethyl-2-methylpyrimidine diphosphate + 4-Methyl-5-(2-phosphooxyethyl)thiazole <=> Diphosphate + Thiamin monophosphate (R03223, EC 2.5.1.3). Catalysed by hydroxymethylpyrimidine kinase / phosphomethylpyrimidine kinase / thiamine-phosphate diphosphorylase: thiD.
* Menaquinone => Menaquinol. Menaquinone + H+ + NADH <=> Menaquinol + NAD+ (R02964, EC 1.6.5.2). Catalysed by NAD(P)H dehydrogenase (quinone): wrbA.
* NAD+ => NADP+. ATP + NAD+ <=> ADP + NADP+ (R00104, EC 2.7.1.23). Catalysed by NAD+ kinase: F0R74_05805.
* Dihydrofolate <=> Folate. Dihydrofolate + NAD+ <=> Folate + NADH + H+ (R02235, EC 1.5.1.3). Catalysed by dihydrofolate reductase: F0R74_09530.
* Folate => Tetrahydrofolate. Tetrahydrofolate + 2 NAD+ <=> Folate + 2 NADH + 2 H+ (R00937, EC 1.5.1.3). Catalysed by dihydrofolate reductase: F0R74_09530.
* Tetrahydrofolate <=> THF-L-glutamate. ATP + Tetrahydrofolate + L-Glutamate <=> ADP + Orthophosphate + THF-L-glutamate (R00942, EC 6.3.2.17). Catalysed by dihydrofolate synthase / folylpolyglutamate synthase: F0R74_09800.
* Folate => Tetrahydrofolate. Tetrahydrofolate + 2 NADP+ <=> Folate + 2 NADPH + 2 H+ (R00940, EC 1.5.1.3). Catalysed by dihydrofolate reductase: F0R74_09530.
* Dihydrofolate <=> Folate. Dihydrofolate + NADP+ <=> Folate + NADPH + H+ (R02236, EC 1.5.1.3). Catalysed by dihydrofolate reductase: F0R74_09530.
* 4-Amino-5-hydroxymethyl-2-methylpyrimidine => 4-Amino-2-methyl-5-(phosphooxymethyl)pyrimidine. ATP + 4-Amino-5-hydroxymethyl-2-methylpyrimidine <=> ADP + 4-Amino-2-methyl-5-(phosphooxymethyl)pyrimidine (R03471, EC 2.7.1.49). Catalysed by hydroxymethylpyrimidine kinase / phosphomethylpyrimidine kinase / thiamine-phosphate diphosphorylase: thiD.
* Enzyme N6-(dihydrolipoyl)lysine <=> Enzyme N6-(lipoyl)lysine. Enzyme N6-(dihydrolipoyl)lysine + NAD+ <=> Enzyme N6-(lipoyl)lysine + NADH + H+ (R07618, EC 1.8.1.4). Catalysed by dihydrolipoyl dehydrogenase: lpdA (F0R74_06365).
* beta-Carotene => Retinal. beta-Carotene + Oxygen <=> 2 Retinal (R00032, EC 1.13.11.63). Catalysed by beta-carotene 15,15'-dioxygenase: F0R74_01890.
* Pyridoxal <=> Pyridoxal phosphate. ATP + Pyridoxal <=> ADP + Pyridoxal phosphate (R00174, EC 2.7.1.35). Catalysed by pyridoxine kinase: F0R74_09390.
* L-Methionine => S-Adenosyl-L-methionine. Orthophosphate + Diphosphate + S-Adenosyl-L-methionine <=> ATP + L-Methionine + H2O (R00177, EC 2.5.1.6). Catalysed by S-adenosylmethionine synthetase: F0R74_07195.
* Pyridoxine <=> Pyridoxine phosphate. ATP + Pyridoxine <=> ADP + Pyridoxine phosphate (R01909, EC 2.7.1.35). Catalysed by pyridoxine kinase: F0R74_09390.
* L-Cysteine => [Enzyme]-S-sulfanylcysteine. [Enzyme]-cysteine + L-Cysteine <=> [Enzyme]-S-sulfanylcysteine + L-Alanine (R07460, EC 2.8.1.7). Catalysed by cysteine desulfurase: F0R74_05020.
* Octanoic acid => [Lipoyl-carrier protein E2]-N6-octanoyl-L-lysine. ATP + Octanoic acid + Lipoyl-carrier protein E2 <=> [Lipoyl-carrier protein E2]-N6-octanoyl-L-lysine + AMP + Diphosphate (R12429, EC 6.3.1.20). Catalysed by lipoate---protein ligase: F0R74_02440.
* 7,8-Dihydrobiopterin => Tetrahydrobiopterin. Tetrahydrobiopterin + NADP+ <=> 7,8-Dihydrobiopterin + NADPH + H+ (R11765, EC 1.5.1.3). Catalysed by dihydrofolate reductase: F0R74_09530.
* THF-polyglutamate <=> THF-polyglutamate. ATP + THF-polyglutamate(n) + L-Glutamate <=> ADP + Orthophosphate + THF-polyglutamate(n+1) (R04241, EC 6.3.2.17). Catalysed by dihydrofolate synthase / folylpolyglutamate synthase: F0R74_09800.

## Modules complete in this genome
* Adenine ribonucleotide biosynthesis, IMP => ADP,ATP (M00049)
* Pyrimidine ribonucleotide biosynthesis, UMP => UDP/UTP,CDP/CTP (M00052)
* Glutathione biosynthesis, glutamate => glutathione (M00118)
* Coenzyme A biosynthesis, pantothenate => CoA (M00120)
* Biotin biosynthesis, pimeloyl-ACP/CoA => biotin (M00123)
* Pimeloyl-ACP biosynthesis, BioC-BioH pathway, malonyl-ACP => pimeloyl-ACP (M00572)
* Lipoic acid biosynthesis, plants and bacteria, octanoyl-ACP => dihydrolipoyl-E2/H (M00881)
* Pyridoxal phosphate biosynthesis, R5P + glyceraldehyde-3P + glutamine => pyridoxal-P (M00916)
